poly(ribitol phosphate) wall teichoic acid biosynthesis I (B. subtilis) in an organism or community that the file does not name
Subsystem of output_orthofinder_from_CFT073 (PaulineGHG/aucomana), a genome-scale metabolic model of an organism or community that the file does not name. It holds 3 reactions and 3 genes.

1. Putative glycerol-3-phosphate cytidyltransferase (2.7.7.39-RXN)
   sn-glycerol 3-phosphate + CTP + H+ -> CDP-glycerol + diphosphate  (cytosol)
   Genes: LF82_472

2. Undecaprenyl-phosphate alpha-N-acetylglucosaminyltransferase (GLCNACPTRANS-RXN)
   UDP-N-acetyl-α-D-glucosamine + di-trans,octa-cis-undecaprenyl phosphate -> α-D-GlcNAc-PP-Und + UMP  (cytosol)
   Genes: LF82_1855

3. UDP-N-acetylglucosamine 2-epimerase (UDPGLCNACEPIM-RXN)
   UDP-N-acetyl-α-D-glucosamine <-> UDP-N-acetyl-α-D-mannosamine  (cytosol)
   Genes: LF82_1859

Genes: LF82_472, LF82_1855, LF82_1859